AGORA2 Pseudomonas aeruginosa CI27: Pyrimidine catabolism
Organism: Pseudomonas aeruginosa CI27
19 reactions and 19 genes.
Reactions are grouped by the subsystem they have in other AGORA2 strains.

1. ATP:2-deoxy-5-hydroxymethylcytidine-5-diphosphate phosphotransferase (2DOHMC5DPT)
   2-Deoxy-5-hydroxymethylcytidine-5-diphosphate + ATP <=> 2-Deoxy-5-hydroxymethylcytidine-5-triphosphate + ADP  (cytoplasm)
   Genes: WP_003092811.1

2. Cytosine Deaminase (CSND), EC 3.5.4.1
   cytosine + H2O + H+ => Ammonium + uracil  (cytoplasm)
   Genes: PACI27_RS02160 or WP_003084657.1

3. Dihydropyrimidinase (5, 6-Dihydrouracil) (DHPM1), EC 3.5.2.2
   5,6-dihydrouracil + H2O => N-carbamoyl-beta-alaninate + H+  (cytoplasm)
   Genes: PACI27_RS02180 or PACI27_RS04510 or PACI27_RS31035

4. B-Ureidopropionase (UPPN), EC 3.5.1.6
   N-carbamoyl-beta-alaninate + H2O + 2 H+ => beta-alanine + CO2 + Ammonium  (cytoplasm)
   Genes: PACI27_RS02195

5. Dihydropyrimidinase (Dihydrothymine) (DHPM2), EC 3.5.2.2
   5,6-dihydrothymine + H2O => 3-Ureidoisobutyrate + H+  (cytoplasm)
   Genes: PACI27_RS02180 or PACI27_RS31035 or PACI27_RS04510

6. Beta-Ureidopropionase (D-3-Amino-Isobutanoate Forming) (BUP2)
   3-Ureidoisobutyrate + H2O + 2 H+ => D-3-Amino-isobutanoate + CO2 + Ammonium  (cytoplasm)
   Genes: PACI27_RS02195

7. Dihydrothymin Dehydrogenase (NADP) (DURAD2), EC 1.3.1.2
   5,6-dihydrothymine + NADP+ <=> H+ + NADPH + Thymine  (cytoplasm)
   Genes: PACI27_RS02170

8. Thymidine Phosphorylase (TMDPP), EC 2.4.2.2, 2.4.2.4
   phosphate + Thymidine <=> 2-Deoxy-D-ribose 1-phosphate + Thymine  (cytoplasm)
   Genes: PACI27_RS25355

9. dihydrouracil dehydrogenase (NADP) irreversible (DURADi)
   5,6-dihydrouracil + NADP+ => H+ + NADPH + uracil  (cytoplasm)
   Genes: PACI27_RS02170

10. DUTP Diphosphatase (DUTPDP), EC 3.6.1.-, 3.6.1.23, 3.6.1.9
   dUTP + H2O => dUMP + H+ + Diphosphate  (cytoplasm)
   Genes: WP_003096567.1 or PACI27_RS30030 or WP_003088326.1 or PACI27_RS16325

11. 5-Nucleotidase (dUMP) (NTD1), EC 3.1.3.5, 3.1.3.89
   dUMP + H2O => Deoxyuridine + phosphate  (cytoplasm)
   Genes: WP_003106611.1 or PACI27_RS07140

12. 5-Methylcytosine aminohydrolase (MCSNAH1r), EC 3.5.4.1
   5-Methylcytosine + H2O + H+ => Ammonium + Thymine  (cytoplasm)
   Genes: PACI27_RS02160 or WP_003084657.1

13. 5-Nucleotidase (dCMP) (NTD3), EC 3.1.3.5, 3.1.3.89
   dCMP + H2O => Deoxycytidine + phosphate  (cytoplasm)
   Genes: WP_003106611.1

14. Deoxycytidine Deaminase (DCYTD), EC 3.5.4.5
   Deoxycytidine + H2O + H+ => Deoxyuridine + Ammonium  (cytoplasm)
   Genes: PACI27_RS17155

15. 5-Nucleotidase (CMP) (NTD4), EC 3.1.3.5, 3.1.3.91
   CMP + H2O => Cytidine + phosphate  (cytoplasm)
   Genes: WP_003106611.1

16. Cytidine Deaminase (CYTD), EC 3.5.4.5
   Cytidine + H2O + H+ => Ammonium + Uridine  (cytoplasm)
   Genes: PACI27_RS17155

17. 5-Nucleotidase (dTMP) (NTD5), EC 3.1.3.35, 3.1.3.5, 3.1.3.89
   dTMP + H2O => phosphate + Thymidine  (cytoplasm)
   Genes: WP_003106611.1

18. P1,P4-Bis(5-nucleosyl)-tetraphosphate nucleotidohydrolase (UP4GH), EC 3.6.1.17
   H2O + P1,P4-Bis(5-uridyl) tetraphosphate; UppppU <=> 2 H+ + UMP + UTP  (cytoplasm)
   Genes: PACI27_RS19845 or PACI27_RS08935 or PACI27_RS03475

19. 5-Nucleotidase (UMP) (NTD2), EC 3.1.3.5
   H2O + UMP => phosphate + Uridine  (cytoplasm)
   Genes: WP_003106611.1

Genes: WP_003092811.1, PACI27_RS02195, PACI27_RS02160, WP_003084657.1, PACI27_RS17155, PACI27_RS02180, PACI27_RS04510, PACI27_RS31035, PACI27_RS02170, WP_003096567.1, PACI27_RS30030, WP_003088326.1, PACI27_RS16325, WP_003106611.1, PACI27_RS07140, PACI27_RS25355, PACI27_RS19845, PACI27_RS08935, PACI27_RS03475